Citric acid cycle in Escherichia coli 1827 70
Subsystem of AGORA2 Escherichia coli 1827 70, a genome-scale metabolic model of Escherichia coli 1827 70, version 2.01. It holds 25 reactions and 38 genes.

- Citrate <=> cis-Aconitate + Water in the cytosol. aconitase (half-reaction A, Citrate hydro-lyase) (EC 4.2.1.3), encoded by EC182770_RS03545 or (EC182770_RS10160 and EC182770_RS10160).
- cis-Aconitate + Water <=> Isocitrate in the cytosol. aconitase (half-reaction B, Isocitrate hydro-lyase) (EC 4.2.1.3), encoded by EC182770_RS03545 or (EC182770_RS10160 and EC182770_RS10160).
- Isocitrate + Nicotinamide adenine dinucleotide => 2-Oxoglutarate + Carbon dioxide + Nicotinamide adenine dinucleotide - reduced in the cytosol. isocitrate dehydrogenase NAD irreversible, no gene assigned.
- 2-Oxoglutarate + proton + Thiamine diphosphate => 3-Carboxy-1-hydroxypropyl-ThPP + Carbon dioxide in the cytosol. 2-oxoglutarate dehydrogenase (EC 1.2.4.2), encoded by 670888.3.1287_11.peg or 670888.3.1288_12.peg or 670888.3.1289_12.peg or 670888.3.697_13.peg.
- 3-Carboxy-1-hydroxypropyl-ThPP + lipoamide <=> S-Succinyldihydrolipoamide + Thiamine diphosphate in the cytosol. 3-Carboxy-1-hydroxypropyl-ThPP:lipoamide (EC 1.2.4.2), encoded by 670888.3.1287_11.peg or 670888.3.1288_12.peg or 670888.3.1289_12.peg or 670888.3.697_13.peg.
- Isocitrate + Nicotinamide adenine dinucleotide phosphate => 2-Oxoglutarate + Carbon dioxide + Nicotinamide adenine dinucleotide phosphate - reduced in the cytosol. Isocitrate Dehydrogenase (NADP) (EC 1.1.1.42), encoded by 670888.3.1764_7.peg or 670888.3.1833_7.peg.
- Isocitrate => glyoxylate + Succinate in the cytosol. Isocitrate lyase (EC 4.1.3.1), encoded by 670888.3.4742_41.peg.
- Flavin adenine dinucleotide oxidized + Succinate => Flavin adenine dinucleotide reduced + Fumarate in the cytosol. succinate dehydrogenase, no gene assigned.
- Fumarate + Menaquinol 8 => Menaquinone 8 + Succinate in the cytosol. fumarate reductase (EC 1.3.99.1), encoded by 670888.3.4576_22.peg or 670888.3.4577_22.peg or 670888.3.4579_24.peg or 670888.3.4580_26.peg.
- L-malate + Menaquinone 8 => Menaquinol 8 + Oxaloacetate in the cytosol. Malate dehydrogenase (menaquinone 8 as acceptor) (EC 1.1.5.4), encoded by 670888.3.4069_40.peg.
- L-malate + Nicotinamide adenine dinucleotide <=> proton + Nicotinamide adenine dinucleotide - reduced + Oxaloacetate in the cytosol. Malate Dehydrogenase (EC 1.1.1.299, 1.1.1.37), encoded by 670888.3.3011_38.peg.
- Citrate + Coenzyme A + proton <=> Acetyl-CoA + Water + Oxaloacetate in the cytosol. Oxaloacetate synthase, reversible (EC 2.3.3.1, 2.3.3.3, 4.1.3.7), encoded by 670888.3.1282.peg.
- ATP + Oxaloacetate => ADP + Carbon dioxide + Phosphoenolpyruvate in the cytosol. phosphoenolpyruvate carboxykinase (EC 4.1.1.49), encoded by EC182770_RS14745.
- Menaquinone 8 + Succinate => Fumarate + Menaquinol 8 in the cytosol. succinate dehydrogenase (irreversible) (menaquinone8), encoded by 670888.3.1283_29.peg or 670888.3.1284_33.peg.
- 2-Demethylmenaquinol 8 + Fumarate => 2-Demethylmenaquinone 8 + Succinate in the cytosol. fumarate reductase (EC 1.3.99.1), encoded by 670888.3.4576_22.peg or 670888.3.4577_22.peg or 670888.3.4579_24.peg or 670888.3.4580_26.peg.
- Ubiquinone-8 + Succinate => Fumarate + Ubiquinol-8 in the cytosol. succinate dehydrogenase (irreversible) (EC 1.3.5.2), encoded by 670888.3.1283_29.peg or 670888.3.1284_33.peg.
- Fumarate + Ubiquinol-8 => Ubiquinone-8 + Succinate in the cytosol. fumarate reductase (EC 1.3.99.1), no gene assigned.
- ATP + Coenzyme A + Succinate <=> ADP + hydrogenphosphate + Succinyl-CoA in the cytosol. succinyl-CoA synthetase (ADP-forming) (EC 6.2.1.5), encoded by 670888.3.1290_21.peg or 670888.3.1291_20.peg.
- dihydrolipoamide + Succinyl-CoA => S-Succinyldihydrolipoamide + Coenzyme A in the cytosol. succinyl-CoA:enzyme N6-(dihydrolipoyl)lysine S-succinyltransferase, irreversible, encoded by 670888.3.1287_11.peg or 670888.3.1288_12.peg or 670888.3.1289_12.peg or 670888.3.697_13.peg.
- Fumarate + Water <=> L-malate in the cytosol. Fumarase (EC 4.2.1.2), encoded by 670888.3.104_36.peg or 670888.3.105_34.peg or 670888.3.4594_36.peg or 670888.3.4614_35.peg.
- Flavin adenine dinucleotide oxidized + L-malate => Flavin adenine dinucleotide reduced + Oxaloacetate in the cytosol. (S)-Malate:FAD oxidoreductase, irreversible, encoded by WP_000758073.1 or EC182770_RS21015.
- L-malate + Ubiquinone-8 => Oxaloacetate + Ubiquinol-8 in the cytosol. Malate dehydrogenase (ubiquinone 8 as acceptor) (EC 1.1.5.4), encoded by 670888.3.4069_40.peg.
- L-malate + Nicotinamide adenine dinucleotide => Carbon dioxide + Nicotinamide adenine dinucleotide - reduced + Pyruvate in the cytosol. malic enzyme (NAD) (EC 1.1.1.38), encoded by EC182770_RS11115 or WP_000433465.1.
- Citrate => Acetate + Oxaloacetate in the cytosol. Citrate Lyase (EC 4.1.3.6), encoded by EC182770_RS06030 or EC182770_RS06025 or EC182770_RS06035.
- Flavin adenine dinucleotide reduced + Ubiquinone-8 <=> Flavin adenine dinucleotide oxidized + Ubiquinol-8 in the cytosol. succinate dehyrdogenase (EC 1.3.99.1), encoded by ((EC182770_RS06580 or WP_000775540.1) and (EC182770_RS23635 or EC182770_RS06585)) or EC182770_RS06570 or EC182770_RS06575.